A KEGG organism pathway
Organism: Chlamydia trachomatis F/SWFPminus (Prokaryotes > Bacteria > Chlamydiota > Chlamydia)
Derived from the reference map by orthology, which does not show that the pathway is active here.

Reaction sequence 1 (genes listed for only part of it):
1. GTP => 2,5-Diamino-6-(5-phospho-D-ribosylamino)pyrimidin-4(3H)-one. GTP + 4 H2O <=> Formate + 2,5-Diamino-6-(5-phospho-D-ribosylamino)pyrimidin-4(3H)-one + 2 Orthophosphate (R00425, EC 3.5.4.25). Catalysed by 3,4-dihydroxy 2-butanone 4-phosphate synthase / GTP cyclohydrolase II: ribA (SWFP_7961).
2. 2,5-Diamino-6-(5-phospho-D-ribosylamino)pyrimidin-4(3H)-one => 5-Amino-6-(5'-phosphoribosylamino)uracil. 2,5-Diamino-6-(5-phospho-D-ribosylamino)pyrimidin-4(3H)-one + H2O <=> 5-Amino-6-(5'-phosphoribosylamino)uracil + Ammonia (R03459, EC 3.5.4.26). Catalysed by diaminohydroxyphosphoribosylaminopyrimidine deaminase / 5-amino-6-(5-phosphoribosylamino)uracil reductase: ribD (SWFP_7951).
3. 5-Amino-6-(5'-phosphoribosylamino)uracil => 5-Amino-6-(5'-phospho-D-ribitylamino)uracil. 5-Amino-6-(5'-phospho-D-ribitylamino)uracil + NADP+ <=> 5-Amino-6-(5'-phosphoribosylamino)uracil + NADPH + H+ (R03458, EC 1.1.1.193). Catalysed by diaminohydroxyphosphoribosylaminopyrimidine deaminase / 5-amino-6-(5-phosphoribosylamino)uracil reductase: ribD.
4. 5-Amino-6-(5'-phospho-D-ribitylamino)uracil => 5-Amino-6-(1-D-ribitylamino)uracil. Reaction R07280. No gene is listed for this step.
5. New starting compound: D-Ribulose 5-phosphate => L-3,4-Dihydroxybutan-2-one 4-phosphate. D-Ribulose 5-phosphate <=> L-3,4-Dihydroxybutan-2-one 4-phosphate + Formate (R07281, EC 4.1.99.12). Catalysed by 3,4-dihydroxy 2-butanone 4-phosphate synthase / GTP cyclohydrolase II: ribA.
6. 5-Amino-6-(1-D-ribitylamino)uracil + L-3,4-Dihydroxybutan-2-one 4-phosphate => 6,7-Dimethyl-8-(D-ribityl)lumazine. 5-Amino-6-(1-D-ribitylamino)uracil + L-3,4-Dihydroxybutan-2-one 4-phosphate <=> 6,7-Dimethyl-8-(D-ribityl)lumazine + 2 H2O + Orthophosphate (R04457, EC 2.5.1.78). Catalysed by 6,7-dimethyl-8-ribityllumazine synthase: ribH (SWFP_7971).
7. 6,7-Dimethyl-8-(D-ribityl)lumazine => Riboflavin. 2 6,7-Dimethyl-8-(D-ribityl)lumazine <=> Riboflavin + 5-Amino-6-(1-D-ribitylamino)uracil (R00066, EC 2.5.1.9). Catalysed by riboflavin synthase: ribC (SWFP_4351).
8. Riboflavin => FMN. ATP + Riboflavin <=> ADP + FMN (R00549, EC 2.7.1.26). Catalysed by riboflavin kinase / FMN adenylyltransferase: ribF (SWFP_0991).
9. FMN => FAD. ATP + FMN <=> Diphosphate + FAD (R00161, EC 2.7.7.2). Catalysed by riboflavin kinase / FMN adenylyltransferase: ribF.

Further reactions:
  Dimethylallyl phosphate + Reduced FMN => Prenylated FMNH2. Dimethylallyl phosphate + Reduced FMN <=> Prenylated FMNH2 + Orthophosphate (R11225, EC 2.5.1.129). Catalysed by flavin prenyltransferase: SWFP_2321.

Name of this pathway: Riboflavin metabolism - Chlamydia trachomatis F/SWFPminus
KEGG pathway ctfw00740
Class: Metabolism > Metabolism of cofactors and vitamins
